# Sulfur relay system - Methanococcus maripaludis C5
KEGG pathway mmq04122
Organism: Methanococcus maripaludis C5 (Prokaryotes > Archaea > Methanobacteriota > Methanococcus)
The steps and any description are KEGG's general ones. This genome's genes are matched to them by orthology.
Class: Genetic Information Processing > Folding, sorting and degradation

Interactions and regulation (reference wiring, genes placed by orthology):
Key: -> activation, -| inhibition, => induced expression, =| repressed expression, --- binding, -+- dissociation, ..> indirect effect, -/- lost interaction, ... state change.
MmarC5_0221 [moaD] --- MmarC5_0357 [moeB]
MmarC5_0221 [moaD] -> MmarC5_0356 [MOCS2B]

Genes:
MmarC5_1366: SirA family protein [K04085; EC 2.8.1.-]
MmarC5_0356: molybdopterin synthase subunit MoaE [K03635; EC 2.8.1.12]
MmarC5_1036: GTP cyclohydrolase subunit MoaA [K03639; EC 4.1.99.22]
MmarC5_0221: thiamineS protein [K03636]
MmarC5_0357: UBA/THIF-type NAD/FAD binding protein [K21029; EC 2.7.7.80]
MmarC5_0528: GTP cyclohydrolase subunit MoaC [K03637; EC 4.6.1.17]
MmarC5_0092: molybdenum cofactor synthesis domain [K03638; EC 2.7.7.75]
MmarC5_0224: thiamine biosynthesis/tRNA modification protein ThiI [K03151; EC 2.8.1.4]
MmarC5_0921: thiamineS protein [K03154]
